melibiose degradation in an organism or community that the file does not name
Subsystem of filtered-Reactions.tbl (DriesClose/Validation-PaRMMoSaHN), a genome-scale metabolic model of an organism or community that the file does not name. It holds 24 reactions and 1 gene.

- H2O + Galactosylglycerol => Glycerol + Galactose in the cytosol. Galactosylglycerol galactohydrolase (EC 3.2.1.22), encoded by EGBHEG_09445.
- H2O + Galactinol => Galactose + L-Inositol in the cytosol. 3-O-alpha-D-Galactosyl-1D-myo-inositol galactohydrolase (EC 3.2.1.22), encoded by EGBHEG_09445.
- H2O + Epimelibiose => Galactose + D-Mannose in the cytosol. Epimelibiose galactohydrolase (EC 3.2.1.22), encoded by EGBHEG_09445.
- H2O + Melibiitol => Sorbitol + Galactose in the cytosol. Melibiitol galactohydrolase (EC 3.2.1.22), encoded by EGBHEG_09445.
- H2O + Stachyose => Melitose + Galactose in the cytosol. a-galactosidase (stachyose) (EC 3.2.1.22), encoded by EGBHEG_09445.
- H2O + Melitose => Sucrose + Galactose in the cytosol. Raffinose galactohydrolase (EC 3.2.1.22), encoded by EGBHEG_09445.
- H2O + Melitose => Sucrose + beta D-Galactose in the cytosol. Raffinose galactohydrolase (EC 3.2.1.22), encoded by EGBHEG_09445.
- H2O + Digalactosylceramide <=> Galactose + Cerebroside in the cytosol. alpha-galactosidase, putative / melibiase, putative / alpha-D-galactoside galactohydrolase, putative (EC 3.2.1.22), encoded by EGBHEG_09445.
- H2O + DGDG <=> Galactose + MGDG in the cytosol. alpha-galactosidase, putative / melibiase, putative / alpha-D-galactoside galactohydrolase, putative (EC 3.2.1.22), encoded by EGBHEG_09445.
- H2O + Manninotriose => Galactose + Melibiose in the cytosol. rxn03838 (EC 3.2.1.22), encoded by EGBHEG_09445.
- H2O + Melibiose => D-Glucose + Galactose in the cytosol. melibiose galactohydrolase (EC 3.2.1.22), encoded by EGBHEG_09445.
- H2O + Melibiose => beta-D-Glucose + alpha-D-Galactose in the cytosol. alpha-D-galactosidase (EC 3.2.1.22), encoded by EGBHEG_09445.
- H2O + Melibiose => ALPHA-D-GLUCOSE + alpha-D-Galactose in the cytosol. melibiose galactohydrolase (EC 3.2.1.22), encoded by EGBHEG_09445.
- H2O + Digalactosylceramide => Galactose + Cerebroside in the cytosol. Digalactosylceramide galactohydrolase (EC 3.2.1.22), encoded by EGBHEG_09445.
- H2O + DGDG => Galactose + MGDG in the cytosol. Digalactosyl-diacylglycerol galactohydrolase (EC 3.2.1.22), encoded by EGBHEG_09445.
- H2O + Galactosylglycerol => Glycerol + beta D-Galactose in the cytosol. Galactosylglycerol galactohydrolase (EC 3.2.1.22), encoded by EGBHEG_09445.
- H2O + Galactinol => L-Inositol + beta D-Galactose in the cytosol. 1-alpha-D-Galactosyl-myo-inositol galactohydrolase (EC 3.2.1.22), encoded by EGBHEG_09445.
- H2O + Epimelibiose => alpha-D-Galactose + ALPHA-D-MANNOSE in the cytosol. Epimelibiose galactohydrolase (EC 3.2.1.22), encoded by EGBHEG_09445.
- H2O + Melibiitol => Sorbitol + beta D-Galactose in the cytosol. Melibiitol galactohydrolase (EC 3.2.1.22), encoded by EGBHEG_09445.
- H2O + Stachyose => Melitose + beta D-Galactose in the cytosol. R03634 (EC 3.2.1.22), encoded by EGBHEG_09445.
- H2O + Digalactosylceramide => beta D-Galactose + Cerebroside in the cytosol. Digalactosylceramide galactohydrolase (EC 3.2.1.22), encoded by EGBHEG_09445.
- H2O + Digalactosylceramide => Cerebroside + alpha-D-Galactose in the cytosol. Digalactosylceramide galactohydrolase (EC 3.2.1.22), encoded by EGBHEG_09445.
- H2O + 2,3-Di-O-acyl-1-O-(6-O-alpha-D-galactosyl-beta-D-galactosyl)-D- glycerol => beta D-Galactose + MGDG in the cytosol. Digalactosyl-diacylglycerol galactohydrolase (EC 3.2.1.22), encoded by EGBHEG_09445.
- H2O + 2,3-Di-O-acyl-1-O-(6-O-alpha-D-galactosyl-beta-D-galactosyl)-D- glycerol => MGDG + alpha-D-Galactose in the cytosol. Digalactosyl-diacylglycerol galactohydrolase (EC 3.2.1.22), encoded by EGBHEG_09445.